One subsystem of Gut microbiome atlas model msp_0258, a genome-scale metabolic model of Firmicutes bacterium CAG:102 (metagenomic species pangenome msp_0258): 8 reactions.
The model file names no subsystems; reactions are grouped by the subsystem or pathway that their identifiers have in BiGG, VMH, KEGG or MetaCyc, so a group may be only a fragment of its pathway.

- H2O + Taurocholate ⇌ Taurine + Cholate in the cytosol. Taurocholate amidohydrolase (EC 3.5.1.24), no gene assigned.
- H2O + Taurochenodeoxycholate ⇌ Taurine + Chenodiol in the cytosol. chenodeoxycholoyltaurine amidohydrolase (EC 3.5.1.24, 3.5.1.74), no gene assigned.
- H2O + Glycochenodeoxycholate ⇌ Glycine + Chenodiol in the cytosol. Glycochenodeoxycholate amidohydrolase (EC 3.5.1.24), no gene assigned.
- H2O + Glycocholate ⇌ Glycine + Cholate in the cytosol. Glycocholate amidohydrolase (EC 3.5.1.24), no gene assigned.
- NADH + H+ + 7alpha-Hydroxy-5beta-cholestan-3-one → NAD + 5beta-Cholestane-3alpha,7alpha-diol in the cytosol. 3alpha,7alpha-Dihydroxy-5beta-cholestane:NAD+ oxidoreductase (EC 1.1.1.50, 1.1.1.53), no gene assigned.
- NADPH + H+ + 7alpha-Hydroxy-5beta-cholestan-3-one → NADP + 5beta-Cholestane-3alpha,7alpha-diol in the cytosol. 3alpha,7alpha-Dihydroxy-5beta-cholestane:NADP+ oxidoreductase (EC 1.1.1.50, 1.1.1.53), no gene assigned.
- NADH + H+ + 7alpha,12alpha-Dihydroxy-5beta-cholestan-3-one → NAD + 3alpha,7alpha,12alpha-Trihydroxycoprostane in the cytosol. 3alpha,7alpha,12alpha-Trihydroxy-5beta-cholestane:NAD+ (EC 1.1.1.50, 1.1.1.53), no gene assigned.
- NADPH + H+ + 7alpha,12alpha-Dihydroxy-5beta-cholestan-3-one → NADP + 3alpha,7alpha,12alpha-Trihydroxycoprostane in the cytosol. 3alpha,7alpha,12alpha-Trihydroxy-5beta-cholestane:NADP+ (EC 1.1.1.50, 1.1.1.53), no gene assigned.

Subsystem: Primary bile acid biosynthesis